pyruvate fermentation to acetone in an organism or community that the file does not name
Subsystem of C_symbiosum (DriesClose/Validation-PaRMMoSaHN), a genome-scale metabolic model of an organism or community that the file does not name. It holds 5 reactions and 3 genes.

1. Acetyl-CoA:acetyl-CoA C-acetyltransferase (rxn00178_c0), EC 2.3.1.16, 2.3.1.9
   2 Acetyl-CoA <-> CoA + Acetoacetyl-CoA  (cytosol)
   Genes: NOEMGP_10645 or NOEMGP_14215 or NOEMGP_15040
   KEGG R00238; MetaNetX MNXR95194

2. butanoyl-CoA:acetyl-CoA C-butanoyltransferase (rxn00874_c0), EC 2.3.1.9, 2.3.1.16
   Acetyl-CoA + Butyryl-CoA <-> CoA + 3-Oxohexanoyl-CoA  (cytosol)
   Genes: NOEMGP_10645 or NOEMGP_14215 or NOEMGP_15040
   KEGG R01177; MetaNetX MNXR95196

3. pyruvate ferredoxin oxidoreductase (rxn05938_c0), EC 1.2.7.1, 1.2.7.2
   H+ + CO2 + Acetyl-CoA + 2 Reducedferredoxin <-> Pyruvate + CoA + 2 Oxidizedferredoxin  (cytosol)

4. PDH2 (rxn10951_c0), EC 1.2.7.1, 1.2.7.2
   2 H+ + Pyruvate + FMN + CoA -> CO2 + Acetyl-CoA + FMNH2  (cytosol)

5. 2-oxobutanoate:ferredoxin 2-oxidoreductase (CoA-propionylating) (rxn05940_c0), EC 1.2.7.1, 1.2.7.2
   CoA + 2-Oxobutyrate + 2 Oxidizedferredoxin -> H+ + CO2 + Propionyl-CoA + 2 Reducedferredoxin  (cytosol)